One subsystem of S1SBMLmodel (Benjamin-Reyes-S/Constraint_Based_Models_statistics-comparison), a genome-scale metabolic model of Homo sapiens: 5 reactions and 5 genes.

- Ethanol [external] → Ethanol [cytosol]. ETOHt ethanol reversible transport, encoded by CYP2E1. Closed in the default model.
- H [external] + Butanoic acid [external] ⇌ H [cytosol] + Butanoic acid [cytosol]. BUTt2r Butyrate transport via proton symport, reversible, encoded by SLC16A1.
- Glycerol [cytosol] ⇌ Glycerol [external]. GLYCt glycerol transport via channel, encoded by AQP7 or AQP3.
- Creatine [cytosol] → Creatine [external]. r0942 Creatine storage, encoded by SLC6A8. Closed in the default model.
- Phosphocreatine [cytosol] → Phosphocreatine [external]. r0942b MitoCore Phosphocreatine storage, no gene assigned. Closed in the default model.

Subsystem: Boundary conditions - alternative fuels